AGORA2 Enterococcus faecalis SF370: Lysine metabolism
Organism: Enterococcus faecalis SF370
7 reactions and 6 genes.

reaction | equation | compartment | EC | gene rule | PMID
4-hydroxy-tetrahydrodipicolinate synthase | L-Aspartate 4-semialdehyde + Pyruvate ⇌ 4-hydroxy-tetrahydrodipicolinate + Water + proton | cytosol | - | 1158655.3.1176.peg | -
4-hydroxy-tetrahydrodipicolinate reductase | 4-hydroxy-tetrahydrodipicolinate + proton + Nicotinamide adenine dinucleotide - reduced ⇌ Water + Nicotinamide adenine dinucleotide + 2,3,4,5-Tetrahydrodipicolinate | cytosol | - | 1158655.3.1535.peg | -
L,L-diaminopimelate aminotransferase (irreversible) | L-glutamate + Water + proton + 2,3,4,5-Tetrahydrodipicolinate → LL-2,6-Diaminoheptanedioate + 2-Oxoglutarate | cytosol | - | 1158655.3.1128.peg | -
diaminopimelate epimerase | LL-2,6-Diaminoheptanedioate ⇌ meso-2,6-Diaminoheptanedioate | cytosol | 5.1.1.7 | UM3_RS06565 | -
Acetyl-L,L-diaminopimelate aminotransferase | 2-Oxoglutarate + N6-Acetyl-LL-2,6-diaminoheptanedioate ⇌ N Acetyl L 2 amino 6 oxopimelate + L-glutamate | cytosol | 2.6.1.- | 1158655.3.1129.peg | -
N-acetyl-L,L-diaminopimelate deacetylase irreversible | Water + N6-Acetyl-LL-2,6-diaminoheptanedioate → LL-2,6-Diaminoheptanedioate + Acetate | cytosol | - | 1158655.3.482_17.peg | -
lysine decarboxylase | proton + L-lysine → 1,5-Diaminopentane + Carbon dioxide | cytosol | 4.1.1.18 | - | -